Metabolic pathways - Tepidibacter aestuarii (part 1 of 6)
KEGG pathway teb01100
Organism: Tepidibacter aestuarii (Prokaryotes > Bacteria > Clostridia > Tepidibacter)
Genes are placed on KEGG's reference pathway by orthology. The organism may not use every step.
Class: Pathway map

## Fatty acid biosynthesis, elongation (module M00083, complete in this genome)
1. Acetyl-[acyl-carrier protein] + Malonyl-[acyl-carrier protein] <=> Acetoacetyl-[acp]. Acetyl-[acyl-carrier protein] + Malonyl-[acyl-carrier protein] <=> Acetoacetyl-[acp] + CO2 + Acyl-carrier protein (R04355, EC 2.3.1.179). Catalysed by 3-oxoacyl-[acyl-carrier-protein] synthase II: fabF (T8CH_1074).
2. Acetoacetyl-[acp] <=> (3R)-3-Hydroxybutanoyl-[acyl-carrier protein]. (3R)-3-Hydroxybutanoyl-[acyl-carrier protein] + NADP+ <=> Acetoacetyl-[acp] + NADPH + H+ (R04533, EC 1.1.1.100). Catalysed by 3-oxoacyl-[acyl-carrier protein] reductase: fabG (T8CH_1072).
3. (3R)-3-Hydroxybutanoyl-[acyl-carrier protein] <=> But-2-enoyl-[acyl-carrier protein]. (3R)-3-Hydroxybutanoyl-[acyl-carrier protein] <=> But-2-enoyl-[acyl-carrier protein] + H2O (R04428, EC 4.2.1.59). Catalysed by 3-hydroxyacyl-[acyl-carrier-protein] dehydratase: fabZ (T8CH_0117).
4. But-2-enoyl-[acyl-carrier protein] <=> Butyryl-[acp]. Butyryl-[acp] + NAD+ <=> But-2-enoyl-[acyl-carrier protein] + NADH + H+ (R04429, EC 1.3.1.9). Catalysed by enoyl-[acyl-carrier protein] reductase II: T8CH_1070.
5. Butyryl-[acp] + Malonyl-[acyl-carrier protein] <=> 3-Oxohexanoyl-[acp]. Butyryl-[acp] + Malonyl-[acyl-carrier protein] <=> 3-Oxohexanoyl-[acp] + CO2 + Acyl-carrier protein (R04952, EC 2.3.1.179). Catalysed by 3-oxoacyl-[acyl-carrier-protein] synthase II: fabF.
6. 3-Oxohexanoyl-[acp] <=> (3R)-3-Hydroxyhexanoyl-[acyl-carrier protein]. (3R)-3-Hydroxyhexanoyl-[acyl-carrier protein] + NADP+ <=> 3-Oxohexanoyl-[acp] + NADPH + H+ (R04953, EC 1.1.1.100). Catalysed by 3-oxoacyl-[acyl-carrier protein] reductase: fabG.
7. (3R)-3-Hydroxyhexanoyl-[acyl-carrier protein] <=> trans-Hex-2-enoyl-[acp]. (3R)-3-Hydroxyhexanoyl-[acyl-carrier protein] <=> trans-Hex-2-enoyl-[acp] + H2O (R04954, EC 4.2.1.59). Catalysed by 3-hydroxyacyl-[acyl-carrier-protein] dehydratase: fabZ.
8. trans-Hex-2-enoyl-[acp] <=> Hexanoyl-[acp]. Hexanoyl-[acp] + NAD+ <=> trans-Hex-2-enoyl-[acp] + NADH + H+ (R04955, EC 1.3.1.9). Catalysed by enoyl-[acyl-carrier protein] reductase II: T8CH_1070.
9. Hexanoyl-[acp] + Malonyl-[acyl-carrier protein] <=> 3-Oxooctanoyl-[acp]. Hexanoyl-[acp] + Malonyl-[acyl-carrier protein] <=> 3-Oxooctanoyl-[acp] + CO2 + Acyl-carrier protein (R04957, EC 2.3.1.179). Catalysed by 3-oxoacyl-[acyl-carrier-protein] synthase II: fabF.
10. 3-Oxooctanoyl-[acp] <=> (3R)-3-Hydroxyoctanoyl-[acyl-carrier protein]. (3R)-3-Hydroxyoctanoyl-[acyl-carrier protein] + NADP+ <=> 3-Oxooctanoyl-[acp] + NADPH + H+ (R04536, EC 1.1.1.100). Catalysed by 3-oxoacyl-[acyl-carrier protein] reductase: fabG.
11. (3R)-3-Hydroxyoctanoyl-[acyl-carrier protein] <=> trans-Oct-2-enoyl-[acp]. (3R)-3-Hydroxyoctanoyl-[acyl-carrier protein] <=> trans-Oct-2-enoyl-[acp] + H2O (R04537, EC 4.2.1.59). Catalysed by 3-hydroxyacyl-[acyl-carrier-protein] dehydratase: fabZ.
12. trans-Oct-2-enoyl-[acp] <=> Octanoyl-[acp]. Octanoyl-[acp] + NAD+ <=> trans-Oct-2-enoyl-[acp] + NADH + H+ (R04958, EC 1.3.1.9). Catalysed by enoyl-[acyl-carrier protein] reductase II: T8CH_1070.
13. Octanoyl-[acp] + Malonyl-[acyl-carrier protein] <=> 3-Oxodecanoyl-[acp]. Octanoyl-[acp] + Malonyl-[acyl-carrier protein] <=> 3-Oxodecanoyl-[acp] + CO2 + Acyl-carrier protein (R04960, EC 2.3.1.179). Catalysed by 3-oxoacyl-[acyl-carrier-protein] synthase II: fabF.
14. 3-Oxodecanoyl-[acp] <=> (3R)-3-Hydroxydecanoyl-[acyl-carrier protein]. (3R)-3-Hydroxydecanoyl-[acyl-carrier protein] + NADP+ <=> 3-Oxodecanoyl-[acp] + NADPH (R04534, EC 1.1.1.100). Catalysed by 3-oxoacyl-[acyl-carrier protein] reductase: fabG.
15. (3R)-3-Hydroxydecanoyl-[acyl-carrier protein] <=> trans-Dec-2-enoyl-[acp]. (3R)-3-Hydroxydecanoyl-[acyl-carrier protein] <=> trans-Dec-2-enoyl-[acp] + H2O (R04535, EC 4.2.1.59). Catalysed by 3-hydroxyacyl-[acyl-carrier-protein] dehydratase: fabZ.
16. trans-Dec-2-enoyl-[acp] <=> Decanoyl-[acp]. Decanoyl-[acp] + NAD+ <=> trans-Dec-2-enoyl-[acp] + NADH + H+ (R04961, EC 1.3.1.9). Catalysed by enoyl-[acyl-carrier protein] reductase II: T8CH_1070.
17. Decanoyl-[acp] + Malonyl-[acyl-carrier protein] <=> 3-Oxododecanoyl-[acp]. Decanoyl-[acp] + Malonyl-[acyl-carrier protein] <=> 3-Oxododecanoyl-[acp] + CO2 + Acyl-carrier protein (R04963, EC 2.3.1.179). Catalysed by 3-oxoacyl-[acyl-carrier-protein] synthase II: fabF.
18. 3-Oxododecanoyl-[acp] <=> (3R)-3-Hydroxydodecanoyl-[acyl-carrier protein]. (3R)-3-Hydroxydodecanoyl-[acyl-carrier protein] + NADP+ <=> 3-Oxododecanoyl-[acp] + NADPH + H+ (R04964, EC 1.1.1.100). Catalysed by 3-oxoacyl-[acyl-carrier protein] reductase: fabG.
19. (3R)-3-Hydroxydodecanoyl-[acyl-carrier protein] <=> trans-Dodec-2-enoyl-[acp]. (3R)-3-Hydroxydodecanoyl-[acyl-carrier protein] <=> trans-Dodec-2-enoyl-[acp] + H2O (R04965, EC 4.2.1.59). Catalysed by 3-hydroxyacyl-[acyl-carrier-protein] dehydratase: fabZ.
20. trans-Dodec-2-enoyl-[acp] <=> Dodecanoyl-[acyl-carrier protein]. Dodecanoyl-[acyl-carrier protein] + NAD+ <=> trans-Dodec-2-enoyl-[acp] + NADH + H+ (R04724, EC 1.3.1.9). Catalysed by enoyl-[acyl-carrier protein] reductase II: T8CH_1070.
21. Dodecanoyl-[acyl-carrier protein] + Malonyl-[acyl-carrier protein] <=> 3-Oxotetradecanoyl-[acp]. Dodecanoyl-[acyl-carrier protein] + Malonyl-[acyl-carrier protein] <=> 3-Oxotetradecanoyl-[acp] + CO2 + Acyl-carrier protein (R04726, EC 2.3.1.179). Catalysed by 3-oxoacyl-[acyl-carrier-protein] synthase II: fabF.
22. 3-Oxotetradecanoyl-[acp] <=> (3R)-3-Hydroxytetradecanoyl-[acyl-carrier protein]. (3R)-3-Hydroxytetradecanoyl-[acyl-carrier protein] + NADP+ <=> 3-Oxotetradecanoyl-[acp] + NADPH + H+ (R04566, EC 1.1.1.100). Catalysed by 3-oxoacyl-[acyl-carrier protein] reductase: fabG.
23. (3R)-3-Hydroxytetradecanoyl-[acyl-carrier protein] <=> trans-Tetradec-2-enoyl-[acp]. (3R)-3-Hydroxytetradecanoyl-[acyl-carrier protein] <=> trans-Tetradec-2-enoyl-[acp] + H2O (R04568, EC 4.2.1.59). Catalysed by 3-hydroxyacyl-[acyl-carrier-protein] dehydratase: fabZ.
24. trans-Tetradec-2-enoyl-[acp] <=> Tetradecanoyl-[acp]. Tetradecanoyl-[acp] + NAD+ <=> trans-Tetradec-2-enoyl-[acp] + NADH + H+ (R04966, EC 1.3.1.9). Catalysed by enoyl-[acyl-carrier protein] reductase II: T8CH_1070.
25. Tetradecanoyl-[acp] + Malonyl-[acyl-carrier protein] <=> 3-Oxohexadecanoyl-[acp]. Tetradecanoyl-[acp] + Malonyl-[acyl-carrier protein] <=> 3-Oxohexadecanoyl-[acp] + CO2 + Acyl-carrier protein (R04968, EC 2.3.1.179). Catalysed by 3-oxoacyl-[acyl-carrier-protein] synthase II: fabF.
26. 3-Oxohexadecanoyl-[acp] <=> (3R)-3-Hydroxypalmitoyl-[acyl-carrier protein]. (3R)-3-Hydroxypalmitoyl-[acyl-carrier protein] + NADP+ <=> 3-Oxohexadecanoyl-[acp] + NADPH + H+ (R04543, EC 1.1.1.100). Catalysed by 3-oxoacyl-[acyl-carrier protein] reductase: fabG.
27. (3R)-3-Hydroxypalmitoyl-[acyl-carrier protein] <=> trans-Hexadec-2-enoyl-[acp]. (3R)-3-Hydroxypalmitoyl-[acyl-carrier protein] <=> trans-Hexadec-2-enoyl-[acp] + H2O (R04544, EC 4.2.1.59). Catalysed by 3-hydroxyacyl-[acyl-carrier-protein] dehydratase: fabZ.
28. trans-Hexadec-2-enoyl-[acp] <=> Hexadecanoyl-[acp]. Hexadecanoyl-[acp] + NAD+ <=> trans-Hexadec-2-enoyl-[acp] + NADH + H+ (R04969, EC 1.3.1.9). Catalysed by enoyl-[acyl-carrier protein] reductase II: T8CH_1070.

## Valine/isoleucine biosynthesis, pyruvate => valine / 2-oxobutanoate => isoleucine (module M00019, complete in this genome)
1. Pyruvate <=> (S)-2-Acetolactate. (S)-2-Acetolactate + CO2 <=> 2 Pyruvate (R00226, EC 2.2.1.6). Catalysed by acetolactate synthase I/II/III large subunit: ilvB (T8CH_0347), ilvB (T8CH_1007); acetolactate synthase I/III small subunit: T8CH_1006.
2. (S)-2-Acetolactate <=> 3-Hydroxy-3-methyl-2-oxobutanoic acid (R05071, EC 1.1.1.86). Catalysed by ketol-acid reductoisomerase: ilvC (T8CH_0345), ilvC (T8CH_1009).
3. 3-Hydroxy-3-methyl-2-oxobutanoic acid => (R)-2,3-Dihydroxy-3-methylbutanoate. (R)-2,3-Dihydroxy-3-methylbutanoate + NADP+ <=> 3-Hydroxy-3-methyl-2-oxobutanoic acid + NADPH + H+ (R04440, EC 1.1.1.86). Catalysed by ketol-acid reductoisomerase: ilvC.
- Alternative to steps 2-3: (S)-2-Acetolactate => (R)-2,3-Dihydroxy-3-methylbutanoate. (R)-2,3-Dihydroxy-3-methylbutanoate + NADP+ <=> (S)-2-Acetolactate + NADPH + H+ (R04439, EC 1.1.1.86). Catalysed by ketol-acid reductoisomerase: ilvC.
4. (R)-2,3-Dihydroxy-3-methylbutanoate <=> 3-Methyl-2-oxobutanoic acid. (R)-2,3-Dihydroxy-3-methylbutanoate <=> 3-Methyl-2-oxobutanoic acid + H2O (R04441, EC 4.2.1.9). Catalysed by dihydroxy-acid dehydratase: ilvD (T8CH_0346).
5. 3-Methyl-2-oxobutanoic acid <=> L-Valine. L-Valine + 2-Oxoglutarate <=> 3-Methyl-2-oxobutanoic acid + L-Glutamate (R01214, EC 2.6.1.42). Catalysed by branched-chain amino acid aminotransferase: dat (T8CH_1854), dat (T8CH_P0035).
6. New starting compound: 2-Oxobutanoate <=> (S)-2-Aceto-2-hydroxybutanoate. Pyruvate + 2-Oxobutanoate <=> (S)-2-Aceto-2-hydroxybutanoate + CO2 (R08648, EC 2.2.1.6). Catalysed by acetolactate synthase I/II/III large subunit: ilvB; acetolactate synthase I/III small subunit: T8CH_1006.
7. (S)-2-Aceto-2-hydroxybutanoate <=> (R)-3-Hydroxy-3-methyl-2-oxopentanoate (R05069, EC 1.1.1.86). Catalysed by ketol-acid reductoisomerase: ilvC.
8. (R)-3-Hydroxy-3-methyl-2-oxopentanoate => (R)-2,3-Dihydroxy-3-methylpentanoate. (R)-2,3-Dihydroxy-3-methylpentanoate + NADP+ <=> (R)-3-Hydroxy-3-methyl-2-oxopentanoate + NADPH + H+ (R05068, EC 1.1.1.86). Catalysed by ketol-acid reductoisomerase: ilvC.
9. (R)-2,3-Dihydroxy-3-methylpentanoate <=> (S)-3-Methyl-2-oxopentanoic acid. (R)-2,3-Dihydroxy-3-methylpentanoate <=> (S)-3-Methyl-2-oxopentanoic acid + H2O (R05070, EC 4.2.1.9). Catalysed by dihydroxy-acid dehydratase: ilvD.
10. (S)-3-Methyl-2-oxopentanoic acid <=> L-Isoleucine. L-Isoleucine + 2-Oxoglutarate <=> (S)-3-Methyl-2-oxopentanoic acid + L-Glutamate (R02199, EC 2.6.1.42). Catalysed by branched-chain amino acid aminotransferase: dat.

## Histidine biosynthesis, PRPP => histidine (module M00026, complete in this genome)
1. 5-Phospho-alpha-D-ribose 1-diphosphate <=> 1-(5-Phospho-D-ribosyl)-ATP. 1-(5-Phospho-D-ribosyl)-ATP + Diphosphate <=> ATP + 5-Phospho-alpha-D-ribose 1-diphosphate (R01071, EC 2.4.2.17). Catalysed by ATP phosphoribosyltransferase: hisG (T8CH_1193); ATP phosphoribosyltransferase regulatory subunit: T8CH_1192.
2. 1-(5-Phospho-D-ribosyl)-ATP <=> Phosphoribosyl-AMP. 1-(5-Phospho-D-ribosyl)-ATP + H2O <=> Phosphoribosyl-AMP + Diphosphate (R04035, EC 3.6.1.31). Catalysed by phosphoribosyl-AMP cyclohydrolase / phosphoribosyl-ATP pyrophosphohydrolase: hisIE (T8CH_1200).
3. Phosphoribosyl-AMP <=> 5-(5-Phospho-D-ribosylaminoformimino)-1-(5-phosphoribosyl)-imidazole-4-carboxamide. Phosphoribosyl-AMP + H2O <=> 5-(5-Phospho-D-ribosylaminoformimino)-1-(5-phosphoribosyl)-imidazole-4-carboxamide (R04037, EC 3.5.4.19). Catalysed by phosphoribosyl-AMP cyclohydrolase / phosphoribosyl-ATP pyrophosphohydrolase: hisIE.
4. 5-(5-Phospho-D-ribosylaminoformimino)-1-(5-phosphoribosyl)-imidazole-4-carboxamide <=> N-(5'-Phospho-D-1'-ribulosylformimino)-5-amino-1-(5''-phospho-D-ribosyl)-4-imidazolecarboxamide (R04640, EC 5.3.1.16). Catalysed by phosphoribosylformimino-5-aminoimidazole carboxamide ribotide isomerase: hisA (T8CH_1198).
5. N-(5'-Phospho-D-1'-ribulosylformimino)-5-amino-1-(5''-phospho-D-ribosyl)-4-imidazolecarboxamide <=> D-erythro-1-(Imidazol-4-yl)glycerol 3-phosphate. N-(5'-Phospho-D-1'-ribulosylformimino)-5-amino-1-(5''-phospho-D-ribosyl)-4-imidazolecarboxamide + L-Glutamine <=> D-erythro-1-(Imidazol-4-yl)glycerol 3-phosphate + 1-(5'-Phosphoribosyl)-5-amino-4-imidazolecarboxamide + L-Glutamate (R04558, EC 4.3.2.10). Catalysed by imidazole glycerol-phosphate synthase subunit HisF: hisF (T8CH_1199); imidazole glycerol-phosphate synthase subunit HisH: hisH (T8CH_1197).
6. D-erythro-1-(Imidazol-4-yl)glycerol 3-phosphate <=> 3-(Imidazol-4-yl)-2-oxopropyl phosphate. D-erythro-1-(Imidazol-4-yl)glycerol 3-phosphate <=> 3-(Imidazol-4-yl)-2-oxopropyl phosphate + H2O (R03457, EC 4.2.1.19). Catalysed by imidazoleglycerol-phosphate dehydratase: hisB (T8CH_1196).
7. 3-(Imidazol-4-yl)-2-oxopropyl phosphate <=> L-Histidinol phosphate. L-Histidinol phosphate + 2-Oxoglutarate <=> 3-(Imidazol-4-yl)-2-oxopropyl phosphate + L-Glutamate (R03243, EC 2.6.1.9). Catalysed by histidinol-phosphate aminotransferase: hisC (T8CH_1195), hisC (T8CH_2005), hisC (T8CH_3017).
8. L-Histidinol phosphate <=> L-Histidinol. L-Histidinol phosphate + H2O <=> L-Histidinol + Orthophosphate (R03013, EC 3.1.3.15). Catalysed by histidinol-phosphatase (PHP family): T8CH_1201, T8CH_2120, T8CH_2724.
9. L-Histidinol <=> L-Histidinal. L-Histidinol + NAD+ <=> L-Histidinal + NADH + H+ (R03012, EC 1.1.1.23). Catalysed by histidinol dehydrogenase: hisD (T8CH_1194).
10. L-Histidinal <=> L-Histidine. L-Histidinal + H2O + NAD+ <=> L-Histidine + NADH + H+ (R01163, EC 1.1.1.23). Catalysed by histidinol dehydrogenase: hisD.

## Glycolysis (Embden-Meyerhof pathway), glucose => pyruvate (module M00001, complete in this genome)
1. alpha-D-Glucose <=> alpha-D-Glucose 6-phosphate. ATP + alpha-D-Glucose <=> ADP + alpha-D-Glucose 6-phosphate (R01786, EC 2.7.1.2). Catalysed by glucokinase: T8CH_2442.
2. alpha-D-Glucose 6-phosphate <=> D-Fructose 6-phosphate (R13199, EC 5.3.1.9). Catalysed by glucose-6-phosphate isomerase: pgi (T8CH_2800).
3. D-Fructose 6-phosphate <=> D-Fructose 1,6-bisphosphate. ATP + D-Fructose 6-phosphate <=> ADP + D-Fructose 1,6-bisphosphate (R00756, EC 2.7.1.11). Catalysed by 6-phosphofructokinase 1: pfkA (T8CH_2970).
4. D-Fructose 1,6-bisphosphate <=> Glycerone phosphate + D-Glyceraldehyde 3-phosphate (R01068, EC 4.1.2.13). Catalysed by fructose-bisphosphate aldolase, class II: fbaA (T8CH_0395), fbaA (T8CH_0396).
5. Glycerone phosphate <=> D-Glyceraldehyde 3-phosphate. D-Glyceraldehyde 3-phosphate <=> Glycerone phosphate (R01015, EC 5.3.1.1). Catalysed by triosephosphate isomerase (TIM): tpiA (T8CH_2568).
6. D-Glyceraldehyde 3-phosphate <=> 3-Phospho-D-glyceroyl phosphate. D-Glyceraldehyde 3-phosphate + Orthophosphate + NAD+ <=> 3-Phospho-D-glyceroyl phosphate + NADH + H+ (R01061, EC 1.2.1.12). Catalysed by glyceraldehyde 3-phosphate dehydrogenase (phosphorylating): gapA (T8CH_1265), gapA (T8CH_2570).
7. 3-Phospho-D-glyceroyl phosphate <=> 3-Phospho-D-glycerate. ATP + 3-Phospho-D-glycerate <=> ADP + 3-Phospho-D-glyceroyl phosphate (R01512, EC 2.7.2.3). Catalysed by phosphoglycerate kinase: pgk (T8CH_2569).
8. 3-Phospho-D-glycerate <=> 2-Phospho-D-glycerate. 2-Phospho-D-glycerate <=> 3-Phospho-D-glycerate (R01518, EC 5.4.2.12). Catalysed by 2,3-bisphosphoglycerate-independent phosphoglycerate mutase: pgm (T8CH_2567).
9. 2-Phospho-D-glycerate <=> Phosphoenolpyruvate. 2-Phospho-D-glycerate <=> Phosphoenolpyruvate + H2O (R00658, EC 4.2.1.11). Catalysed by enolase 1/2/3: eno (T8CH_2566).
10. Phosphoenolpyruvate <=> Pyruvate. ATP + Pyruvate <=> ADP + Phosphoenolpyruvate (R00200, EC 2.7.1.40). Catalysed by pyruvate kinase: pyk (T8CH_2969).

## Cobalamin biosynthesis, cobyrinate a,c-diamide => cobalamin (module M00122, complete in this genome)
1. Cob(II)yrinate a,c diamide <=> Adenosyl cobyrinate a,c diamide. 2 ATP + 2 Cob(II)yrinate a,c diamide + [Reduced NADPH---hemoprotein reductase] <=> 2 Triphosphate + 2 Adenosyl cobyrinate a,c diamide + [Oxidized NADPH---hemoprotein reductase] (R12184, EC 2.5.1.17). Catalysed by cob(I)alamin adenosyltransferase: T8CH_1275.
2. Adenosyl cobyrinate a,c diamide <=> Adenosyl cobyrinate hexaamide. Adenosyl cobyrinate a,c diamide + 4 L-Glutamine + 4 ATP + 4 H2O <=> Adenosyl cobyrinate hexaamide + 4 L-Glutamate + 4 Orthophosphate + 4 ADP (R05225, EC 6.3.5.10). Catalysed by adenosylcobyric acid synthase: cobQ (T8CH_0080).
3. Adenosyl cobyrinate hexaamide <=> Adenosyl cobinamide. ATP + Adenosyl cobyrinate hexaamide + (R)-1-Aminopropan-2-ol <=> ADP + Orthophosphate + Adenosyl cobinamide (R07302, EC 6.3.1.10). Catalysed by adenosylcobinamide-phosphate synthase: cbiB (T8CH_0252).
4. Adenosyl cobinamide <=> Adenosyl cobinamide phosphate. Adenosyl cobinamide + ATP <=> Adenosyl cobinamide phosphate + ADP (R05221, EC 2.7.1.156). Catalysed by adenosylcobinamide kinase / adenosylcobinamide-phosphate guanylyltransferase: cobU (T8CH_0571). Alternatively: Adenosyl cobinamide + GTP <=> Adenosyl cobinamide phosphate + GDP (R06558, EC 2.7.1.156). Catalysed by adenosylcobinamide kinase / adenosylcobinamide-phosphate guanylyltransferase: cobU.
- Alternative to steps 3-4: Adenosyl cobyrinate hexaamide <=> Adenosyl cobinamide phosphate. Adenosyl cobyrinate hexaamide + D-1-Aminopropan-2-ol O-phosphate + ATP <=> Adenosyl cobinamide phosphate + ADP + Orthophosphate (R06529, EC 6.3.1.10). Catalysed by adenosylcobinamide-phosphate synthase: cbiB.
5. Adenosyl cobinamide phosphate <=> Adenosine-GDP-cobinamide. Adenosyl cobinamide phosphate + GTP <=> Adenosine-GDP-cobinamide + Diphosphate (R05222, EC 2.7.7.62). Catalysed by adenosylcobinamide kinase / adenosylcobinamide-phosphate guanylyltransferase: cobU.
6. New starting compound: Dimethylbenzimidazole <=> N1-(5-Phospho-alpha-D-ribosyl)-5,6-dimethylbenzimidazole. Nicotinate D-ribonucleotide + Dimethylbenzimidazole <=> Nicotinate + N1-(5-Phospho-alpha-D-ribosyl)-5,6-dimethylbenzimidazole + H+ (R04148, EC 2.4.2.21). Catalysed by nicotinate-nucleotide--dimethylbenzimidazole phosphoribosyltransferase: cobT (T8CH_0199).
7. N1-(5-Phospho-alpha-D-ribosyl)-5,6-dimethylbenzimidazole <=> alpha-Ribazole. N1-(5-Phospho-alpha-D-ribosyl)-5,6-dimethylbenzimidazole + H2O <=> alpha-Ribazole + Orthophosphate (R04594, EC 3.1.3.73). Catalysed by alpha-ribazole phosphatase: T8CH_0573; ribonuclease H / adenosylcobalamin/alpha-ribazole phosphatase: T8CH_1804.
8. Adenosine-GDP-cobinamide + alpha-Ribazole <=> Cobamide coenzyme. Cobamide coenzyme + GMP <=> Adenosine-GDP-cobinamide + alpha-Ribazole (R05223, EC 2.7.8.26). Catalysed by adenosylcobinamide-GDP ribazoletransferase: cobS (T8CH_0572).

## Menaquinone biosynthesis, chorismate (+ polyprenyl-PP) => menaquinol (module M00116, complete in this genome)
1. Chorismate <=> Isochorismate (R01717, EC 5.4.4.2). Catalysed by menaquinone-specific isochorismate synthase: T8CH_1566.
2. Isochorismate <=> 2-Succinyl-5-enolpyruvyl-6-hydroxy-3-cyclohexene-1-carboxylate. Isochorismate + 2-Oxoglutarate <=> 2-Succinyl-5-enolpyruvyl-6-hydroxy-3-cyclohexene-1-carboxylate + CO2 (R08165, EC 2.2.1.9). Catalysed by 2-succinyl-5-enolpyruvyl-6-hydroxy-3-cyclohexene-1-carboxylate synthase: menD (T8CH_1567).
3. 2-Succinyl-5-enolpyruvyl-6-hydroxy-3-cyclohexene-1-carboxylate <=> (1R,6R)-6-Hydroxy-2-succinylcyclohexa-2,4-diene-1-carboxylate. 2-Succinyl-5-enolpyruvyl-6-hydroxy-3-cyclohexene-1-carboxylate <=> (1R,6R)-6-Hydroxy-2-succinylcyclohexa-2,4-diene-1-carboxylate + Pyruvate (R08166, EC 4.2.99.20). Catalysed by 2-succinyl-6-hydroxy-2,4-cyclohexadiene-1-carboxylate synthase: menH (T8CH_1568).
4. (1R,6R)-6-Hydroxy-2-succinylcyclohexa-2,4-diene-1-carboxylate <=> 2-Succinylbenzoate. 2-Succinylbenzoate + H2O <=> (1R,6R)-6-Hydroxy-2-succinylcyclohexa-2,4-diene-1-carboxylate (R04031, EC 4.2.1.113). Catalysed by o-succinylbenzoate synthase: menC (T8CH_1571).
5. 2-Succinylbenzoate <=> 2-Succinylbenzoyl-CoA. ATP + 2-Succinylbenzoate + CoA <=> AMP + Diphosphate + 2-Succinylbenzoyl-CoA (R04030, EC 6.2.1.26). Catalysed by o-succinylbenzoate---CoA ligase: menE (T8CH_1570).
6. 2-Succinylbenzoyl-CoA <=> 1,4-Dihydroxy-2-naphthoyl-CoA. 2-Succinylbenzoyl-CoA <=> 1,4-Dihydroxy-2-naphthoyl-CoA + H2O (R07263, EC 4.1.3.36). Catalysed by naphthoate synthase: menB (T8CH_1569).
7. 1,4-Dihydroxy-2-naphthoyl-CoA <=> 1,4-Dihydroxy-2-naphthoate. 1,4-Dihydroxy-2-naphthoyl-CoA + H2O <=> 1,4-Dihydroxy-2-naphthoate + CoA (R07262, EC 3.1.2.28). Catalysed by 1,4-dihydroxy-2-naphthoyl-CoA hydrolase: T8CH_1572.
8. 1,4-Dihydroxy-2-naphthoate + all-trans-Polyprenyl diphosphate <=> Demethylmenaquinol. all-trans-Polyprenyl diphosphate + 1,4-Dihydroxy-2-naphthoate <=> Demethylmenaquinol + Diphosphate + CO2 (R10757, EC 2.5.1.74). Catalysed by 1,4-dihydroxy-2-naphthoate polyprenyltransferase: T8CH_1573.
9. Demethylmenaquinol <=> Menaquinol. Demethylmenaquinol + S-Adenosyl-L-methionine <=> Menaquinol + S-Adenosyl-L-homocysteine (R09736, EC 2.1.1.163). Catalysed by demethylmenaquinone methyltransferase / 2-methoxy-6-polyprenyl-1,4-benzoquinol methylase: menG (T8CH_1574).

## Lysine biosynthesis, DAP aminotransferase pathway, aspartate => lysine (module M00527, complete in this genome)
1. L-Aspartate <=> 4-Phospho-L-aspartate. ATP + L-Aspartate <=> ADP + 4-Phospho-L-aspartate (R00480, EC 2.7.2.4). Catalysed by aspartate kinase: lysC (T8CH_1187), lysC (T8CH_1238), dapG (T8CH_2131).
2. 4-Phospho-L-aspartate <=> L-Aspartate 4-semialdehyde. L-Aspartate 4-semialdehyde + Orthophosphate + NADP+ <=> 4-Phospho-L-aspartate + NADPH + H+ (R02291, EC 1.2.1.11). Catalysed by aspartate-semialdehyde dehydrogenase: asd (T8CH_1188), asd (T8CH_2579).
3. L-Aspartate 4-semialdehyde <=> (2S,4S)-4-Hydroxy-2,3,4,5-tetrahydrodipicolinate. L-Aspartate 4-semialdehyde + Pyruvate <=> (2S,4S)-4-Hydroxy-2,3,4,5-tetrahydrodipicolinate + H2O (R10147, EC 4.3.3.7). Catalysed by 4-hydroxy-tetrahydrodipicolinate synthase: dapA (T8CH_1189), dapA (T8CH_2580).
4. (2S,4S)-4-Hydroxy-2,3,4,5-tetrahydrodipicolinate <=> 2,3,4,5-Tetrahydrodipicolinate. 2,3,4,5-Tetrahydrodipicolinate + NAD+ + H2O <=> (2S,4S)-4-Hydroxy-2,3,4,5-tetrahydrodipicolinate + NADH + H+ (R04198, EC 1.17.1.8). Catalysed by 4-hydroxy-tetrahydrodipicolinate reductase: dapB (T8CH_1001), dapB (T8CH_1190), dapB (T8CH_2581). Alternatively: 2,3,4,5-Tetrahydrodipicolinate + NADP+ + H2O <=> (2S,4S)-4-Hydroxy-2,3,4,5-tetrahydrodipicolinate + NADPH + H+ (R04199, EC 1.17.1.8). Catalysed by 4-hydroxy-tetrahydrodipicolinate reductase: dapB.
5. 2,3,4,5-Tetrahydrodipicolinate <=> LL-2,6-Diaminoheptanedioate. LL-2,6-Diaminoheptanedioate + 2-Oxoglutarate <=> 2,3,4,5-Tetrahydrodipicolinate + L-Glutamate + H2O (R07613, EC 2.6.1.83). Catalysed by LL-diaminopimelate aminotransferase: dapL (T8CH_0684).
6. LL-2,6-Diaminoheptanedioate <=> meso-2,6-Diaminoheptanedioate (R02735, EC 5.1.1.7). Catalysed by diaminopimelate epimerase: dapF (T8CH_1028).
7. meso-2,6-Diaminoheptanedioate <=> L-Lysine. meso-2,6-Diaminoheptanedioate <=> L-Lysine + CO2 (R00451, EC 4.1.1.20). Catalysed by diaminopimelate decarboxylase: lysA (T8CH_1186), lysA (T8CH_2330).

## Gluconeogenesis, oxaloacetate => fructose-6P (module M00003, complete in this genome)
1. Oxaloacetate <=> Phosphoenolpyruvate. ATP + Oxaloacetate <=> ADP + Phosphoenolpyruvate + CO2 (R00341, EC 4.1.1.49). Catalysed by phosphoenolpyruvate carboxykinase (ATP): T8CH_1958.
2. Phosphoenolpyruvate <=> 2-Phospho-D-glycerate. Reaction R00658 (eno), as in step 9 of module M00001.
3. 2-Phospho-D-glycerate <=> 3-Phospho-D-glycerate. Reaction R01518 (pgm), as in step 8 of module M00001.
4. 3-Phospho-D-glycerate <=> 3-Phospho-D-glyceroyl phosphate. Reaction R01512 (pgk), as in step 7 of module M00001.
5. 3-Phospho-D-glyceroyl phosphate <=> D-Glyceraldehyde 3-phosphate. Reaction R01061 (gapA), as in step 6 of module M00001.
6. D-Glyceraldehyde 3-phosphate <=> Glycerone phosphate. Reaction R01015 (tpiA), as in step 5 of module M00001.
7. Glycerone phosphate + D-Glyceraldehyde 3-phosphate <=> D-Fructose 1,6-bisphosphate. Reaction R01068 (fbaA), as in step 4 of module M00001.
8. D-Fructose 1,6-bisphosphate <=> D-Fructose 6-phosphate. D-Fructose 1,6-bisphosphate + H2O <=> D-Fructose 6-phosphate + Orthophosphate (R00762, EC 3.1.3.11). Catalysed by fructose-1,6-bisphosphatase II: glpX (T8CH_3173), glpX (T8CH_3174).

## Shikimate pathway, phosphoenolpyruvate + erythrose-4P => chorismate (module M00022, complete in this genome)
1. Phosphoenolpyruvate + D-Erythrose 4-phosphate <=> 2-Dehydro-3-deoxy-D-arabino-heptonate 7-phosphate. Phosphoenolpyruvate + D-Erythrose 4-phosphate + H2O <=> 2-Dehydro-3-deoxy-D-arabino-heptonate 7-phosphate + Orthophosphate (R01826, EC 2.5.1.54). Catalysed by 3-deoxy-7-phosphoheptulonate synthase: T8CH_1868, aroF (T8CH_2014).
2. 2-Dehydro-3-deoxy-D-arabino-heptonate 7-phosphate <=> 3-Dehydroquinate. 2-Dehydro-3-deoxy-D-arabino-heptonate 7-phosphate <=> 3-Dehydroquinate + Orthophosphate (R03083, EC 4.2.3.4). Catalysed by 3-dehydroquinate synthase: aroB (T8CH_0934), aroB (T8CH_2012).
3. 3-Dehydroquinate <=> 3-Dehydroshikimate. 3-Dehydroquinate <=> 3-Dehydroshikimate + H2O (R03084, EC 4.2.1.10). Catalysed by 3-dehydroquinate dehydratase II: yqhS (T8CH_1143), aroQ (T8CH_2006).
4. 3-Dehydroshikimate <=> Shikimate. Shikimate + NADP+ <=> 3-Dehydroshikimate + NADPH + H+ (R02413, EC 1.1.1.25). Catalysed by shikimate dehydrogenase: aroE (T8CH_1135).
5. Shikimate <=> Shikimate 3-phosphate. ATP + Shikimate <=> ADP + Shikimate 3-phosphate (R02412, EC 2.7.1.71). Catalysed by shikimate kinase: aroK (T8CH_1142), aroK (T8CH_2007).
6. Shikimate 3-phosphate <=> 5-O-(1-Carboxyvinyl)-3-phosphoshikimate. Phosphoenolpyruvate + Shikimate 3-phosphate <=> Orthophosphate + 5-O-(1-Carboxyvinyl)-3-phosphoshikimate (R03460, EC 2.5.1.19). Catalysed by 3-phosphoshikimate 1-carboxyvinyltransferase: aroA (T8CH_0935), aroA (T8CH_2011).
7. 5-O-(1-Carboxyvinyl)-3-phosphoshikimate <=> Chorismate. 5-O-(1-Carboxyvinyl)-3-phosphoshikimate <=> Chorismate + Orthophosphate (R01714, EC 4.2.3.5). Catalysed by chorismate synthase: aroF (T8CH_0933), aroC (T8CH_2010).

## UDP-MurNAc biosynthesis, Fru-6P => UDP-MurNAc (module M00995, complete in this genome)
1. D-Fructose 6-phosphate <=> D-Glucosamine 6-phosphate. L-Glutamine + D-Fructose 6-phosphate <=> L-Glutamate + D-Glucosamine 6-phosphate (R00768, EC 2.6.1.16). Catalysed by glutamine---fructose-6-phosphate transaminase (isomerizing): glmS (T8CH_0100).
2. D-Glucosamine 6-phosphate <=> alpha-D-Glucosamine 1-phosphate. alpha-D-Glucosamine 1-phosphate <=> D-Glucosamine 6-phosphate (R02060, EC 5.4.2.10). Catalysed by phosphoglucosamine mutase: glmM (T8CH_0099).
3. alpha-D-Glucosamine 1-phosphate <=> N-Acetyl-alpha-D-glucosamine 1-phosphate. Acetyl-CoA + alpha-D-Glucosamine 1-phosphate <=> CoA + N-Acetyl-alpha-D-glucosamine 1-phosphate (R05332, EC 2.3.1.157). Catalysed by bifunctional UDP-N-acetylglucosamine pyrophosphorylase / glucosamine-1-phosphate N-acetyltransferase: glmU (T8CH_3271).
4. N-Acetyl-alpha-D-glucosamine 1-phosphate <=> UDP-N-acetyl-alpha-D-glucosamine. UTP + N-Acetyl-alpha-D-glucosamine 1-phosphate <=> Diphosphate + UDP-N-acetyl-alpha-D-glucosamine (R00416, EC 2.7.7.23). Catalysed by bifunctional UDP-N-acetylglucosamine pyrophosphorylase / glucosamine-1-phosphate N-acetyltransferase: glmU.
5. UDP-N-acetyl-alpha-D-glucosamine <=> UDP-N-acetyl-3-(1-carboxyvinyl)-D-glucosamine. Phosphoenolpyruvate + UDP-N-acetyl-alpha-D-glucosamine <=> UDP-N-acetyl-3-(1-carboxyvinyl)-D-glucosamine + Orthophosphate (R00660, EC 2.5.1.7). Catalysed by UDP-N-acetylglucosamine 1-carboxyvinyltransferase: murAA (T8CH_0109), murA (T8CH_0971).
6. UDP-N-acetyl-3-(1-carboxyvinyl)-D-glucosamine <=> UDP-N-acetylmuramate. UDP-N-acetylmuramate + NAD+ <=> UDP-N-acetyl-3-(1-carboxyvinyl)-D-glucosamine + NADH + H+ (R03191, EC 1.3.1.98). Catalysed by UDP-N-acetylmuramate dehydrogenase: murB (T8CH_2978). Alternatively: UDP-N-acetylmuramate + NADP+ <=> UDP-N-acetyl-3-(1-carboxyvinyl)-D-glucosamine + NADPH + H+ (R03192, EC 1.3.1.98). Catalysed by UDP-N-acetylmuramate dehydrogenase: murB.

## Tryptophan biosynthesis, chorismate => tryptophan (module M00023, complete in this genome)
1. Chorismate <=> Anthranilate. Chorismate + Ammonia <=> Anthranilate + Pyruvate + H2O (R00985, EC 4.1.3.27). Catalysed by anthranilate synthase component I: trpE (T8CH_2004); anthranilate synthase component II: pabA (T8CH_2003). Alternatively: Chorismate + L-Glutamine <=> Anthranilate + Pyruvate + L-Glutamate (R00986, EC 4.1.3.27). Catalysed by anthranilate synthase component I: trpE; anthranilate synthase component II: pabA.
2. Anthranilate <=> N-(5-Phospho-D-ribosyl)anthranilate. N-(5-Phospho-D-ribosyl)anthranilate + Diphosphate <=> Anthranilate + 5-Phospho-alpha-D-ribose 1-diphosphate (R01073, EC 2.4.2.18). Catalysed by anthranilate phosphoribosyltransferase: trpD (T8CH_2002).
3. N-(5-Phospho-D-ribosyl)anthranilate <=> 1-(2-Carboxyphenylamino)-1-deoxy-D-ribulose 5-phosphate (R03509, EC 5.3.1.24). Catalysed by phosphoribosylanthranilate isomerase: trpF (T8CH_2000).
4. 1-(2-Carboxyphenylamino)-1-deoxy-D-ribulose 5-phosphate <=> Indoleglycerol phosphate. 1-(2-Carboxyphenylamino)-1-deoxy-D-ribulose 5-phosphate <=> Indoleglycerol phosphate + CO2 + H2O (R03508, EC 4.1.1.48). Catalysed by indole-3-glycerol phosphate synthase: trpC (T8CH_2001).
5. Indoleglycerol phosphate <=> L-Tryptophan. L-Serine + Indoleglycerol phosphate <=> L-Tryptophan + D-Glyceraldehyde 3-phosphate + H2O (R02722, EC 4.2.1.20). Catalysed by tryptophan synthase alpha chain: trpA (T8CH_1998); tryptophan synthase beta chain: trpB (T8CH_1999).

## Threonine biosynthesis, aspartate => homoserine => threonine (module M00018, complete in this genome)
1. L-Aspartate <=> 4-Phospho-L-aspartate. Reaction R00480 (lysC, dapG), as in step 1 of module M00527.
2. 4-Phospho-L-aspartate <=> L-Aspartate 4-semialdehyde. Reaction R02291 (asd), as in step 2 of module M00527.
3. L-Aspartate 4-semialdehyde <=> L-Homoserine. L-Homoserine + NAD+ <=> L-Aspartate 4-semialdehyde + NADH + H+ (R01773, EC 1.1.1.3). Catalysed by homoserine dehydrogenase: T8CH_1237, T8CH_2497. Alternatively: L-Homoserine + NADP+ <=> L-Aspartate 4-semialdehyde + NADPH + H+ (R01775, EC 1.1.1.3). Catalysed by homoserine dehydrogenase: T8CH_1237, T8CH_2497.
4. L-Homoserine <=> O-Phospho-L-homoserine. ATP + L-Homoserine <=> ADP + O-Phospho-L-homoserine (R01771, EC 2.7.1.39). Catalysed by homoserine kinase: thrB (T8CH_0730); homoserine kinase type II: thrB (T8CH_0248).
5. O-Phospho-L-homoserine <=> L-Threonine. O-Phospho-L-homoserine + H2O <=> L-Threonine + Orthophosphate (R01466, EC 4.2.3.1). Catalysed by threonine synthase: T8CH_0731.

## Ornithine biosynthesis, glutamate => ornithine (module M00028, complete in this genome)
1. L-Glutamate <=> N-Acetyl-L-glutamate. Acetyl-CoA + L-Glutamate <=> CoA + N-Acetyl-L-glutamate (R00259, EC 2.3.1.1). Catalysed by glutamate N-acetyltransferase / amino-acid N-acetyltransferase: argJ (T8CH_1514).
2. N-Acetyl-L-glutamate <=> N-Acetyl-L-glutamate 5-phosphate. ATP + N-Acetyl-L-glutamate <=> ADP + N-Acetyl-L-glutamate 5-phosphate (R02649, EC 2.7.2.8). Catalysed by acetylglutamate kinase: argB (T8CH_1516).
3. N-Acetyl-L-glutamate 5-phosphate <=> N-Acetyl-L-glutamate 5-semialdehyde. N-Acetyl-L-glutamate 5-semialdehyde + Orthophosphate + NADP+ <=> N-Acetyl-L-glutamate 5-phosphate + NADPH + H+ (R03443, EC 1.2.1.38). Catalysed by N-acetyl-gamma-glutamyl-phosphate reductase: argC (T8CH_1515).
